# Carbon metabolism - Nitrosopumilus adriaticus
KEGG pathway nin01200
Organism: Nitrosopumilus adriaticus (Prokaryotes > Archaea > Nitrososphaerota > Nitrosopumilus)
Projected from a reference pathway through KEGG orthologs, so not all of it need apply to this organism.
Class: Pathway map

[Citrate cycle, first carbon oxidation, oxaloacetate => 2-oxoglutarate (module M00010, complete in this genome)]
1. Oxaloacetate + Acetyl-CoA <=> Citrate. Citrate + CoA <=> Acetyl-CoA + H2O + Oxaloacetate (R00351, EC 2.3.3.1, 2.3.3.5). Catalysed by citrate synthase: gltA (NADRNF5_0840).
2. Citrate => Isocitrate. Citrate <=> cis-Aconitate + H2O (R01325, EC 4.2.1.3). Catalysed by aconitate hydratase: aco (NADRNF5_0415). Then: Isocitrate <=> cis-Aconitate + H2O (R01900, EC 4.2.1.3). Catalysed by aconitate hydratase: aco. Alternatively: Citrate <=> Isocitrate (R01324, EC 4.2.1.3). Catalysed by aconitate hydratase: aco.
3. Isocitrate <=> 2-Oxoglutarate. Isocitrate + NAD+ <=> 2-Oxoglutarate + CO2 + NADH + H+ (R00709, EC 1.1.1.41). Catalysed by isocitrate dehydrogenase (NAD+): icd (NADRNF5_0502).

[Reductive pentose phosphate cycle (Calvin cycle) (module M00165, partly present)]
1. CO2 + D-Ribulose 1,5-bisphosphate => 3-Phospho-D-glycerate. Reaction R00024. No gene is listed for this step.
2. 3-Phospho-D-glycerate <=> 3-Phospho-D-glyceroyl phosphate. ATP + 3-Phospho-D-glycerate <=> ADP + 3-Phospho-D-glyceroyl phosphate (R01512, EC 2.7.2.3). Catalysed by phosphoglycerate kinase: pgk (NADRNF5_1688).
3. 3-Phospho-D-glyceroyl phosphate <=> D-Glyceraldehyde 3-phosphate. D-Glyceraldehyde 3-phosphate + Orthophosphate + NAD+ <=> 3-Phospho-D-glyceroyl phosphate + NADH + H+ (R01061, EC 1.2.1.59). Catalysed by glyceraldehyde-3-phosphate dehydrogenase (NAD(P)+) (phosphorylating): NADRNF5_1235. Alternatively: D-Glyceraldehyde 3-phosphate + Orthophosphate + NADP+ <=> 3-Phospho-D-glyceroyl phosphate + NADPH + H+ (R01063, EC 1.2.1.59). Catalysed by glyceraldehyde-3-phosphate dehydrogenase (NAD(P)+) (phosphorylating): NADRNF5_1235.
4. D-Glyceraldehyde 3-phosphate <=> Glycerone phosphate (R01015, EC 5.3.1.1). Catalysed by triosephosphate isomerase (TIM): tpiA (NADRNF5_1025).
5. D-Glyceraldehyde 3-phosphate + Glycerone phosphate <=> D-Fructose 1,6-bisphosphate. D-Fructose 1,6-bisphosphate <=> Glycerone phosphate + D-Glyceraldehyde 3-phosphate (R01068, EC 4.1.2.13). Catalysed by fructose 1,6-bisphosphate aldolase/phosphatase: fbp (NADRNF5_0895); fructose-bisphosphate aldolase / 2-amino-3,7-dideoxy-D-threo-hept-6-ulosonate synthase: aroA (NADRNF5_1625).
6. D-Fructose 1,6-bisphosphate => D-Fructose 6-phosphate. D-Fructose 1,6-bisphosphate + H2O <=> D-Fructose 6-phosphate + Orthophosphate (R00762, EC 3.1.3.11). Catalysed by fructose 1,6-bisphosphate aldolase/phosphatase: fbp.
7. D-Fructose 6-phosphate + D-Glyceraldehyde 3-phosphate <=> D-Erythrose 4-phosphate + D-Xylulose 5-phosphate (R01067, EC 2.2.1.1). Catalysed by transketolase: NADRNF5_1951, NADRNF5_1952.
8. D-Erythrose 4-phosphate + Glycerone phosphate => Sedoheptulose 1,7-bisphosphate. Reaction R01829. No gene is listed for this step.
9. From the product of step 7: D-Erythrose 4-phosphate + D-Fructose 6-phosphate <=> Sedoheptulose 7-phosphate + D-Glyceraldehyde 3-phosphate. Sedoheptulose 7-phosphate + D-Glyceraldehyde 3-phosphate <=> D-Erythrose 4-phosphate + D-Fructose 6-phosphate (R08575, EC 2.2.1.2). Catalysed by transaldolase: tal (NADRNF5_1950).
10. From the product of step 8: Sedoheptulose 1,7-bisphosphate => Sedoheptulose 7-phosphate. Reaction R01845. No gene is listed for this step.
11. Sedoheptulose 7-phosphate + D-Glyceraldehyde 3-phosphate <=> D-Ribose 5-phosphate + D-Xylulose 5-phosphate (R01641, EC 2.2.1.1). Catalysed by transketolase: NADRNF5_1951, NADRNF5_1952.
12. D-Ribose 5-phosphate <=> D-Ribulose 5-phosphate (R01056, EC 5.3.1.6). Catalysed by ribose 5-phosphate isomerase A: rpiA (NADRNF5_2040).
13. From the product of step 11: D-Xylulose 5-phosphate <=> D-Ribulose 5-phosphate. Reaction R01529. No gene is listed for this step.
14. D-Ribulose 5-phosphate => D-Ribulose 1,5-bisphosphate. Reaction R01523. No gene is listed for this step.

[Glycolysis (Embden-Meyerhof pathway), glucose => pyruvate (module M00001, partly present)]
1. alpha-D-Glucose => alpha-D-Glucose 6-phosphate. Reaction R01786 or R02189 or R09085. No gene is listed for this step.
2. alpha-D-Glucose 6-phosphate <=> D-Fructose 6-phosphate (R13199, EC 5.3.1.9). Catalysed by glucose/mannose-6-phosphate isomerase: NADRNF5_2113.
3. D-Fructose 6-phosphate => D-Fructose 1,6-bisphosphate. Reaction R00756 or R05805. No gene is listed for this step.
4. D-Fructose 1,6-bisphosphate <=> Glycerone phosphate + D-Glyceraldehyde 3-phosphate. Reaction R01068 (fbp, aroA), as in step 5 of module M00165.
5. Glycerone phosphate <=> D-Glyceraldehyde 3-phosphate. Reaction R01015 (tpiA), as in step 4 of module M00165.
6. D-Glyceraldehyde 3-phosphate <=> 3-Phospho-D-glyceroyl phosphate. Reaction R01061 (NADRNF5_1235), as in step 3 of module M00165. Alternatively: Reaction R01063 (NADRNF5_1235), as in step 3 of module M00165.
7. 3-Phospho-D-glyceroyl phosphate <=> 3-Phospho-D-glycerate. Reaction R01512 (pgk), as in step 2 of module M00165.
8. 3-Phospho-D-glycerate <=> 2-Phospho-D-glycerate. 2-Phospho-D-glycerate <=> 3-Phospho-D-glycerate (R01518, EC 5.4.2.11, 5.4.2.12). Catalysed by 2,3-bisphosphoglycerate-dependent phosphoglycerate mutase: NADRNF5_2099; 2,3-bisphosphoglycerate-independent phosphoglycerate mutase: apgM (NADRNF5_1644).
9. 2-Phospho-D-glycerate <=> Phosphoenolpyruvate. 2-Phospho-D-glycerate <=> Phosphoenolpyruvate + H2O (R00658, EC 4.2.1.11). Catalysed by enolase 1/2/3: eno (NADRNF5_1935).
10. Phosphoenolpyruvate => Pyruvate. Reaction R00200. No gene is listed for this step.

[Citrate cycle (TCA cycle, Krebs cycle) (module M00009, partly present)]
1. Acetyl-CoA + Oxaloacetate <=> Citrate. Reaction R00351 (gltA), as in step 1 of module M00010.
2. Citrate => Isocitrate. Reaction R01325 (aco), as in step 2 of module M00010. Then: Reaction R01900 (aco), as in step 2 of module M00010. Alternatively: Reaction R01324 (aco), as in step 2 of module M00010.
3. Isocitrate <=> 2-Oxoglutarate. Reaction R00709 (icd), as in step 3 of module M00010.
4. 2-Oxoglutarate + Enzyme N6-(lipoyl)lysine => [Dihydrolipoyllysine-residue succinyltransferase] S-succinyldihydrolipoyllysine. Reaction R00621 then R03316 or R01700. No gene is listed for this step.
5. [Dihydrolipoyllysine-residue succinyltransferase] S-succinyldihydrolipoyllysine => Succinyl-CoA + Enzyme N6-(dihydrolipoyl)lysine. Reaction R02570. No gene is listed for this step.
6. Enzyme N6-(dihydrolipoyl)lysine => Enzyme N6-(lipoyl)lysine. Reaction R07618. No gene is listed for this step.
  Alternative to steps 4-5: 2-Oxoglutarate <=> Succinyl-CoA. 2 Reduced ferredoxin + Succinyl-CoA + CO2 + 2 H+ <=> 2 Oxidized ferredoxin + 2-Oxoglutarate + CoA (R01197, EC 1.2.7.11, 1.2.7.3). Catalysed by 2-oxoglutarate/2-oxoacid ferredoxin oxidoreductase subunit alpha: NADRNF5_1762; 2-oxoglutarate/2-oxoacid ferredoxin oxidoreductase subunit beta: NADRNF5_1761.
7. Succinyl-CoA <=> Succinate. ATP + Succinate + CoA <=> ADP + Orthophosphate + Succinyl-CoA (R00405, EC 6.2.1.5). Catalysed by succinyl-CoA synthetase alpha subunit: sucD (NADRNF5_0764); succinyl-CoA synthetase beta subunit: sucC (NADRNF5_0765).
8. Succinate <=> Fumarate. Quinone + Succinate <=> Hydroquinone + Fumarate (R02164, EC 1.3.5.1). Catalysed by succinate dehydrogenase flavoprotein subunit: sdhA (NADRNF5_1992); succinate dehydrogenase iron-sulfur subunit: sdhB (NADRNF5_1989); succinate dehydrogenase cytochrome b subunit: sdhC (NADRNF5_1991); succinate dehydrogenase membrane anchor subunit: sdhD (NADRNF5_1990).
9. Fumarate <=> (S)-Malate. Reaction R01082. No gene is listed for this step.
10. (S)-Malate <=> Oxaloacetate. (S)-Malate + NAD+ <=> Oxaloacetate + NADH + H+ (R00342, EC 1.1.1.37). Catalysed by malate dehydrogenase: NADRNF5_1476, mdh (NADRNF5_1914).

[Serine biosynthesis, glycerate-3P => serine (module M00020, partly present)]
1. 3-Phospho-D-glycerate => 3-Phosphonooxypyruvate. 3-Phospho-D-glycerate + NAD+ <=> 3-Phosphonooxypyruvate + NADH + H+ (R01513, EC 1.1.1.95). Catalysed by D-3-phosphoglycerate dehydrogenase / 2-oxoglutarate reductase: NADRNF5_0686.
2. 3-Phosphonooxypyruvate => O-Phospho-L-serine. Reaction R04173. No gene is listed for this step.
3. O-Phospho-L-serine => L-Serine. O-Phospho-L-serine + H2O <=> L-Serine + Orthophosphate (R00582, EC 3.1.3.3). Catalysed by phosphoserine phosphatase: serB (NADRNF5_1489).

[Propanoyl-CoA metabolism, propanoyl-CoA => succinyl-CoA (module M00741, partly present)]
1. Propanoyl-CoA => (S)-Methylmalonyl-CoA. Reaction R01859. No gene is listed for this step.
2. (S)-Methylmalonyl-CoA => (R)-Methylmalonyl-CoA. (R)-Methylmalonyl-CoA <=> (S)-Methylmalonyl-CoA (R02765, EC 5.1.99.1). Catalysed by methylmalonyl-CoA/ethylmalonyl-CoA epimerase: NADRNF5_1020.
3. (R)-Methylmalonyl-CoA <=> Succinyl-CoA (R00833, EC 5.4.99.2). Catalysed by methylmalonyl-CoA mutase, N-terminal domain: mut (NADRNF5_1017); methylmalonyl-CoA mutase, C-terminal domain: NADRNF5_1006.

[Further reactions]
  3-Hydroxypropionyl-CoA => Propenoyl-CoA. 3-Hydroxypropionyl-CoA <=> Propenoyl-CoA + H2O (R03045, EC 4.2.1.116). Catalysed by 3-hydroxypropionyl-coenzyme A dehydratase: crt (NADRNF5_0652).
  4-Hydroxybutyryl-CoA <=> Crotonoyl-CoA. 4-Hydroxybutyryl-CoA <=> Crotonoyl-CoA + H2O (R10782, EC 4.2.1.120). Catalysed by 4-hydroxybutyryl-CoA dehydratase / vinylacetyl-CoA-Delta-isomerase: abfD (NADRNF5_2050).
  Crotonoyl-CoA <=> (S)-3-Hydroxybutanoyl-CoA. (S)-3-Hydroxybutanoyl-CoA <=> Crotonoyl-CoA + H2O (R03026, EC 4.2.1.17). Catalysed by enoyl-CoA hydratase / 3-hydroxyacyl-CoA dehydrogenase: NADRNF5_0903.
  (S)-3-Hydroxybutanoyl-CoA <=> Acetoacetyl-CoA. (S)-3-Hydroxybutanoyl-CoA + NAD+ <=> Acetoacetyl-CoA + NADH + H+ (R01975, EC 1.1.1.35). Catalysed by enoyl-CoA hydratase / 3-hydroxyacyl-CoA dehydrogenase: NADRNF5_0903.
  Acetoacetyl-CoA <=> Acetyl-CoA. 2 Acetyl-CoA <=> CoA + Acetoacetyl-CoA (R00238, EC 2.3.1.9). Catalysed by acetyl-CoA C-acetyltransferase: NADRNF5_0249, NADRNF5_1222.
  Acetyl-CoA <=> Pyruvate. 2 Reduced ferredoxin + Acetyl-CoA + CO2 + 2 H+ <=> 2 Oxidized ferredoxin + Pyruvate + CoA (R01196, EC 1.2.7.11). Catalysed by 2-oxoglutarate/2-oxoacid ferredoxin oxidoreductase subunit alpha: NADRNF5_1762; 2-oxoglutarate/2-oxoacid ferredoxin oxidoreductase subunit beta: NADRNF5_1761.
  (2S)-Ethylmalonyl-CoA <=> (2R)-Ethylmalonyl-CoA (R09979, EC 5.1.99.1). Catalysed by methylmalonyl-CoA/ethylmalonyl-CoA epimerase: NADRNF5_1020.
  Pyruvate => Phosphoenolpyruvate. ATP + Pyruvate + Orthophosphate <=> AMP + Phosphoenolpyruvate + Diphosphate (R00206, EC 2.7.9.1). Catalysed by pyruvate, orthophosphate dikinase: NADRNF5_1024.
  Glycine => L-Serine. 5,10-Methylenetetrahydrofolate + Glycine + H2O <=> Tetrahydrofolate + L-Serine (R00945, EC 2.1.2.1). Catalysed by glycine hydroxymethyltransferase: glyA (NADRNF5_0074).
  D-Glycerate => 2-Phospho-D-glycerate. D-Glycerate + ATP <=> 2-Phospho-D-glycerate + ADP (R08572, EC 2.7.1.165). Catalysed by glycerate 2-kinase: NADRNF5_0777.
  (S)-Malate <=> Pyruvate. (S)-Malate + NAD+ <=> Pyruvate + CO2 + NADH + H+ (R00214, EC 1.1.1.38). Catalysed by malate dehydrogenase (oxaloacetate-decarboxylating): ytsJ (NADRNF5_1463).
  5-Methyl-5,6,7,8-tetrahydromethanopterin + Coenzyme M => 2-(Methylthio)ethanesulfonate. 5-Methyl-5,6,7,8-tetrahydromethanopterin + Coenzyme M + 2 Sodium cation(side 1) <=> 5,6,7,8-Tetrahydromethanopterin + 2-(Methylthio)ethanesulfonate + 2 Sodium cation(side 2) (R04347, EC 7.2.1.4). Catalysed by tetrahydromethanopterin S-methyltransferase subunit A: NADRNF5_0123.
  Acetate => Acetyl-CoA. ATP + Acetate + CoA <=> AMP + Diphosphate + Acetyl-CoA (R00235, EC 6.2.1.1). Catalysed by acetyl-CoA synthetase: NADRNF5_1187, acsA (NADRNF5_1440).
  10-Formyltetrahydrofolate => 5,10-Methenyltetrahydrofolate. 5,10-Methenyltetrahydrofolate + H2O <=> 10-Formyltetrahydrofolate + H+ (R01655, EC 3.5.4.9). Catalysed by methylenetetrahydrofolate dehydrogenase (NADP+) / methenyltetrahydrofolate cyclohydrolase: folD (NADRNF5_0771).
  5,10-Methenyltetrahydrofolate => 5,10-Methylenetetrahydrofolate. 5,10-Methylenetetrahydrofolate + NADP+ <=> 5,10-Methenyltetrahydrofolate + NADPH (R01220, EC 1.5.1.5). Catalysed by methylenetetrahydrofolate dehydrogenase (NADP+) / methenyltetrahydrofolate cyclohydrolase: folD.
  Oxaloacetate => Phosphoenolpyruvate. ATP + Oxaloacetate <=> ADP + Phosphoenolpyruvate + CO2 (R00341, EC 4.1.1.49). Catalysed by phosphoenolpyruvate carboxykinase (ATP): pckA (NADRNF5_1787).
  O-Acetyl-L-serine + Hydrogen sulfide => L-Cysteine. O-Acetyl-L-serine + Hydrogen sulfide <=> L-Cysteine + Acetate (R00897, EC 2.5.1.47). Catalysed by cysteine synthase: NADRNF5_0375.
  Methane => Methanol. Methane + Hydroquinone + Oxygen <=> Methanol + Quinone + H2O (R09518, EC 1.14.18.3). Catalysed by methane monooxygenase subunit A: amoA (NADRNF5_0394); methane/ammonia monooxygenase subunit B: amoB (NADRNF5_0391); methane/ammonia monooxygenase subunit C: amoC (NADRNF5_0392).
  D-Ribose 5-phosphate <=> 5-Phospho-alpha-D-ribose 1-diphosphate. ATP + D-Ribose 5-phosphate <=> AMP + 5-Phospho-alpha-D-ribose 1-diphosphate (R01049, EC 2.7.6.1). Catalysed by ribose-phosphate pyrophosphokinase: NADRNF5_0093.
  (Z)-But-2-ene-1,2,3-tricarboxylate <=> (2S,3R)-3-Hydroxybutane-1,2,3-tricarboxylate. (2S,3R)-3-Hydroxybutane-1,2,3-tricarboxylate <=> (Z)-But-2-ene-1,2,3-tricarboxylate + H2O (R04425, EC 4.2.1.99). Catalysed by aconitate hydratase A / 2-methylisocitrate dehydratase: aco.
  alpha-D-Glucose 6-phosphate <=> beta-D-Fructose 6-phosphate (R02740, EC 5.3.1.9). Catalysed by glucose/mannose-6-phosphate isomerase: NADRNF5_2113.
  L-Serine => Ammonia + Pyruvate. L-Serine <=> Pyruvate + Ammonia (R00220, EC 4.3.1.19). Catalysed by threonine dehydratase: NADRNF5_1213.
  Links Coenzyme M + 5-Methyl-H4SPT and 2-(Methylthio)ethanesulfonate + Tetrahydrosarcinapterin. 5-Methyl-H4SPT + Coenzyme M + 2 Sodium cation(side 1) <=> Tetrahydrosarcinapterin + 2-(Methylthio)ethanesulfonate + 2 Sodium cation(side 2) (R12291, EC 7.2.1.4). Catalysed by tetrahydromethanopterin S-methyltransferase subunit A: NADRNF5_0123.

[Modules complete in this genome]
  Citrate cycle, first carbon oxidation, oxaloacetate => 2-oxoglutarate (M00010)
  PRPP biosynthesis, ribose-5P => PRPP (M00005)
